One subsystem of Bacillus_SEED_model (Waschina/gapseqEval), a genome-scale metabolic model of an organism or community that the file does not name: 12 reactions and 13 genes.
The model file names no subsystems; reactions are grouped by the subsystem or pathway that their identifiers have in BiGG, VMH, KEGG or MetaCyc, so a group may be only a fragment of its pathway.

- NAD + L-Malate <-> NADH + Oxaloacetate + H+ in the cytosol_0. (S)-malate:NAD+ oxidoreductase (EC 1.1.1.299, 1.1.1.37), encoded by 6666666.524380.peg.3129 or 6666666.524380.peg.3129.
- ATP + CoA + Citrate <-> ADP + Phosphate + Acetyl-CoA + Oxaloacetate in the cytosol_0. acetyl CoA oxaloacetate C acetyltransferase pro S carboxymethyl forming ADP phosphorylating (EC 2.3.3.8), encoded by 6666666.524380.peg.3693.
- H2O + Acetyl-CoA + Oxaloacetate -> CoA + H+ + Citrate in the cytosol_0. acetyl CoA oxaloacetate C acetyltransferase thioester hydrolysing (EC 2.3.3.1, 2.3.3.16, 2.3.3.3), encoded by (6666666.524380.peg.1005 or 6666666.524380.peg.3131) or 6666666.524380.peg.3040.
- Citrate <-> H2O + cis-Aconitate in the cytosol_0. citrate hydro lyase cis aconitate forming (EC 4.2.1.3, 4.2.1.4), encoded by 6666666.524380.peg.1939 and 6666666.524380.peg.1939.
- Isocitrate <-> H2O + cis-Aconitate in the cytosol_0. isocitrate hydro lyase cis aconitate forming (EC 4.2.1.3), encoded by 6666666.524380.peg.1939 and 6666666.524380.peg.1939.
- ATP + CoA + Succinate <-> ADP + Phosphate + Succinyl-CoA in the cytosol_0. Succinate:CoA ligase (ADP-forming) (EC 6.2.1.5), encoded by 6666666.524380.peg.1731 and 6666666.524380.peg.1730.
- Succinyl-CoA + Dihydrolipoamide <-> CoA + S-Succinyldihydrolipoamide in the cytosol_0. succinyl-CoA:enzyme N6-(dihydrolipoyl)lysine S-succinyltransferase (EC 2.3.1.61), encoded by 6666666.524380.peg.2092.
- Lipoamide + 3-Carboxy-1-hydroxypropyl-ThPP <-> TPP + S-Succinyldihydrolipoamide in the cytosol_0. 3-Carboxy-1-hydroxypropyl-ThPP:lipoamde (EC 1.2.4.2), encoded by 6666666.524380.peg.2093 or 6666666.524380.peg.456.
- 2-Oxoglutarate + TPP + H+ -> CO2 + 3-Carboxy-1-hydroxypropyl-ThPP in the cytosol_0. 2-Oxoglutarate:Thiamin diphosphate 2-oxidoreductase(decarboxylating (EC 1.2.4.2), encoded by 6666666.524380.peg.2093 or 6666666.524380.peg.456.
- L-Malate <-> H2O + Fumarate in the cytosol_0. S malate hydro lyase fumarate forming (EC 4.2.1.2), encoded by 6666666.524380.peg.3543.
- NADP + Isocitrate <-> NADPH + H+ + Oxalosuccinate in the cytosol_0. Isocitrate:NADP+ oxidoreductase (decarboxylating) (EC 1.1.1.42), encoded by 6666666.524380.peg.3130.
- H+ + Oxalosuccinate -> CO2 + 2-Oxoglutarate in the cytosol_0. oxalosuccinate carboxy lyase 2 oxoglutarate forming (EC 1.1.1.42, 4.1.1.-), encoded by 6666666.524380.peg.3130.

Genes: 6666666.524380.peg.3130, 6666666.524380.peg.3693, 6666666.524380.peg.2093, 6666666.524380.peg.456, 6666666.524380.peg.2092, 6666666.524380.peg.3129, 6666666.524380.peg.1731, 6666666.524380.peg.1730, 6666666.524380.peg.3543, 6666666.524380.peg.1939, 6666666.524380.peg.1005, 6666666.524380.peg.3131, 6666666.524380.peg.3040

Subsystem: Citrate cycle (TCA cycle)